A KEGG organism pathway
Organism: Clostridium beijerinckii NCIMB 14988 (Prokaryotes > Bacteria > Clostridia > Clostridium)
Projected from a reference pathway through KEGG orthologs, so not all of it need apply to this organism.

## Genes
  LF65_00387: DNA ligase (NAD(+)) LigA [K01972; EC 6.5.1.2]
  LF65_05457: DNA polymerase III subunit alpha [K02337; EC 2.7.7.7]
  LF65_05787: DNA polymerase III subunit beta [K02338; EC 2.7.7.7]
  LF65_00901: DNA polymerase III subunit delta [K02340; EC 2.7.7.7]
  LF65_00149: DNA polymerase III subunit delta' [K02341; EC 2.7.7.7]
  LF65_01065: DNA polymerase III subunit epsilon [K02342; EC 2.7.7.7]
  LF65_05566: DNA polymerase III subunit gamma/tau [K02343; EC 2.7.7.7]
  LF65_02952: DNA mismatch repair protein MutS [K03555]
  LF65_02957: DNA mismatch repair protein MutL [K03572]
  LF65_01842: exodeoxyribonuclease VII large subunit [K03601; EC 3.1.11.6]
  LF65_01843: exodeoxyribonuclease VII small subunit [K03602; EC 3.1.11.6]
  LF65_00386: ATP-dependent DNA helicase PcrA [K03657; EC 5.6.2.4]
  LF65_01475: ATP-dependent DNA helicase [K03657; EC 5.6.2.4]
  LF65_02514: AAA family ATPase [K03657; EC 5.6.2.4]
  LF65_02757: helicase [K03657; EC 5.6.2.4]
  LF65_03550: DNA helicase UvrD [K03657; EC 5.6.2.4]
  LF65_05332: ATP-dependent DNA helicase [K03657; EC 5.6.2.4]
  LF65_03687: DNA polymerase III subunit alpha [K03763; EC 2.7.7.7]
  LF65_04844: single-stranded-DNA-specific exonuclease [K07462; EC 3.1.-.-]

Name of this pathway: Mismatch repair - Clostridium beijerinckii NCIMB 14988
KEGG pathway cbei03430
Class: Genetic Information Processing > Replication and repair
